638_or_mb1_mdr_rdr_dp_mb2_lib_bz_fix (emmaatlls/git_repository_emma): Cell wall
Organism: an organism or community that the file does not name
8 reactions and 1 gene.
The model file names no subsystems; reactions are grouped by the subsystem or pathway that their identifiers have in BiGG, VMH, KEGG or MetaCyc, so a group may be only a fragment of its pathway.

1. Lipoteichoic acid synthesis  n24   linked  glucose substituted (LIPO1S24_BS)
   2400 UDPglucose + 2400 CDPglycerol + Diglucosyl 1 2 diacylglycerol => 2400 CMP + 4800 H+ + 2400 UDP + Lipoteichoic acid n24 linked glucose substituted  (cytosol)

2. Lipoteichoic acid synthesis  n24   linked  N acetylglucosamine substituted (LIPO2S24_BS)
   2400 UDP-N-acetyl-D-glucosamine + 2400 CDPglycerol + Diglucosyl 1 2 diacylglycerol => 2400 CMP + 4800 H+ + 2400 UDP + Lipoteichoic acid n24 linked N acetyl D glucosamine  (cytosol)

3. Lipoteichoic acid synthesis  n24   unliked  D alanine substituted (LIPO3S24_BS)
   2400 D-Alanine + 2400 ATP + 2400 H2O + 2400 CDPglycerol + Diglucosyl 1 2 diacylglycerol => 2400 AMP + 2400 CMP + 4800 H+ + 2400 Diphosphate + Lipoteichoic acid n24 linked D alanine substituted  (cytosol)

4. Lipoteichoic acid synthesis  n24   linked  unsubstituted (LIPO4S24_BS)
   2400 CDPglycerol + Diglucosyl 1 2 diacylglycerol => 2400 CMP + 2400 H+ + Lipoteichoic acid n24 linked unsubstituted  (cytosol)

5. Peptidoglycan subunit synthesis (PPTGS_BS)
   Undecaprenyl-diphospho-N-acetylmuramoyl-(N-acetylglucosamine)-L-alanyl-gamma-D-glutamyl-L-lysyl-D-alanyl-D-alanine => H+ + Peptidoglycan subunit of Bacillus subtilis C40H62N8O21 + Undecaprenyl diphosphate  (cytosol)

6. Glycerol teichoic acid  n45   unlinked  unsubstituted (TECA1S45)
   45 CDPglycerol + UDP-N-acetyl-D-glucosamine + UDP-N-acetyl-D-mannosamine => 45 CMP + Glycerol teichoic acid n45 unlinked unsubstituted + 46 H+ + UDP + UMP  (cytosol)
   Genes: PIEJJB_03387

7. Glycerol teichoic acid  n45   unlinked  D ala substituted (TECA2S45)
   45 D-Alanine + 45 ATP + 45 CDPglycerol + 45 H2O + UDP-N-acetyl-D-glucosamine + UDP-N-acetyl-D-mannosamine => 45 AMP + 45 CMP + Glycerol teichoic acid n45 unlinked D ala substituted + 91 H+ + 45 Diphosphate + UDP + UMP  (cytosol)
   Genes: PIEJJB_03387

8. Glycerol teichoic acid  n45   unlinked  glucose substituted (TECA3S45)
   45 CDPglycerol + H2O + UDP-N-acetyl-D-glucosamine + UDP-N-acetyl-D-mannosamine + 45 UDPglucose => 45 CMP + Glycerol teichoic acid n45 unlinked glucose substituted + 91 H+ + 46 UDP + UMP  (cytosol)
   Genes: PIEJJB_03387